Pyruvate metabolism in Gardnerella vaginalis
Subsystem of 2702.467 (emmamglass/bacterialvaginosis_interactions), a genome-scale metabolic model of Gardnerella vaginalis. It holds 4 reactions and 3 genes.
The model file names no subsystems; reactions are grouped by the subsystem or pathway that their identifiers have in BiGG, VMH, KEGG or MetaCyc, so a group may be only a fragment of its pathway.
Gene identifiers with a prefix, such as gvh:HMPREF9231_0029, appear to be sequence matches in KEGG and can belong to other species.

1. Phosphoenolpyruvate Carboxylase, EC 4.1.1.31
   CO2 + Phosphoenolpyruvate + H2O <=> Oxaloacetate + Phosphate + H+  (cytosol)
   Genes: gvh:HMPREF9231_0029

2. Glyoxalase Ii, EC 3.1.2.6
   (R)-S-Lactoylglutathione + H2O <=> D-Lactate + GSH + H+  (cytosol)
   Genes: ptt:VY86_02615

3. Pyruvate Formate Lyase, EC 2.3.1.54
   CoA + Pyruvate <=> Acetyl-CoA + Formate  (cytosol)
   Genes: gvg:HMPREF0421_20633

4. Acetyl-Coa:Glyoxylate C-Acetyltransferase (Thioester-Hydrolysing, Carboxymethyl-Forming), EC 2.3.3.9, 4.1.3.2
   H2O + Acetyl-CoA + Glyoxalate => CoA + H+ + L-Malate  (cytosol)

Genes: gvh:HMPREF9231_0029, ptt:VY86_02615, gvg:HMPREF0421_20633